filtered-Reactions.tbl (DriesClose/Validation-PaRMMoSaHN), a genome-scale metabolic model of an organism or community that the file does not name: subsystems with one or two reactions (part 3 of 4)

1. L-arabinitol:NAD+ 4-oxidoreductase (L-xylulose-forming), EC 1.1.1.12
   NAD + L-Lyxitol <=> H+ + NADH + L-Lyxulose  (cytosol)
   Genes: BCPNCO_13265
Subsystem: L-arabinose degradation II

1. Geranyl-diphosphate:isopentenyl-diphosphate geranyltrans-transferase, EC 2.5.1.10
   Isopentenyldiphosphate + Geranyldiphosphate => PPi + H+ + Farnesyldiphosphate  (cytosol)
   Genes: BCPNCO_10685
2. trans,trans-Farnesyl-diphosphate:isopentenyl-diphosphate farnesyltranstransferase, EC 2.5.1.29
   Isopentenyldiphosphate + Farnesyldiphosphate => PPi + H+ + Geranylgeranyl diphosphate  (cytosol)
   Genes: BCPNCO_10685
Subsystem: methyl phomopsenoate biosynthesis

1. 6-Phospho-D-glucono-1,5-lactone lactonohydrolase, EC 3.1.1.31
   H2O + 6-phospho-D-glucono-1-5-lactone => H+ + 6-Phospho-D-gluconate  (cytosol)
   Genes: BCPNCO_00485
Subsystem: pentose phosphate pathway (oxidative branch) I

1. 6-Phospho-D-gluconate hydro-lyase(2-dehydro-3-deoxy-6-phospho-D-gluconate-forming), EC 4.2.1.12
   6-Phospho-D-gluconate => H2O + 2-Keto-3-deoxy-6-phosphogluconate  (cytosol)
   Genes: BCPNCO_16170 or BCPNCO_18425
2. 6-Phospho-D-gluconate hydro-lyase(2-dehydro-3-deoxy-6-phospho-D-gluconate-forming), EC 4.2.1.12
   6-Phospho-D-gluconate => H2O + 2-Dehydro-3-deoxy-D-galactonate 6-phosphate  (cytosol)
   Genes: BCPNCO_16170 or BCPNCO_18425
Subsystem: Entner-Doudoroff shunt

1. trans,trans-Farnesyl-diphosphate:isopentenyl-diphosphate farnesyltranstransferase, EC 2.5.1.29
   Isopentenyldiphosphate + Farnesyldiphosphate => PPi + H+ + Geranylgeranyl diphosphate  (cytosol)
   Genes: BCPNCO_10685
Subsystem: geranylgeranyl diphosphate biosynthesis

1. trans,trans-Farnesyl-diphosphate:isopentenyl-diphosphate farnesyltranstransferase, EC 2.5.1.29
   Isopentenyldiphosphate + Farnesyldiphosphate => PPi + H+ + Geranylgeranyl diphosphate  (cytosol)
   Genes: BCPNCO_10685
Subsystem: fusicoccin A biosynthesis

1. trans,trans-Farnesyl-diphosphate:isopentenyl-diphosphate farnesyltranstransferase, EC 2.5.1.29
   Isopentenyldiphosphate + Farnesyldiphosphate => PPi + H+ + Geranylgeranyl diphosphate  (cytosol)
   Genes: BCPNCO_10685
Subsystem: plaunotol biosynthesis

1. trans,trans-Farnesyl-diphosphate:isopentenyl-diphosphate farnesyltranstransferase, EC 2.5.1.29
   Isopentenyldiphosphate + Farnesyldiphosphate => PPi + H+ + Geranylgeranyl diphosphate  (cytosol)
   Genes: BCPNCO_10685
Subsystem: paspaline biosynthesis

1. trans,trans-Farnesyl-diphosphate:isopentenyl-diphosphate farnesyltranstransferase, EC 2.5.1.29
   Isopentenyldiphosphate + Farnesyldiphosphate => PPi + H+ + Geranylgeranyl diphosphate  (cytosol)
   Genes: BCPNCO_10685
Subsystem: brassicicene C biosynthesis

1. trans,trans-Farnesyl-diphosphate:isopentenyl-diphosphate farnesyltranstransferase, EC 2.5.1.29
   Isopentenyldiphosphate + Farnesyldiphosphate => PPi + H+ + Geranylgeranyl diphosphate  (cytosol)
   Genes: BCPNCO_10685
Subsystem: ophiobolin F biosynthesis

1. 3,4-Dihydroxy-L-phenylalanine:2-oxoglutarate aminotransferase, EC 2.6.1.49
   2-Oxoglutarate + L-Dopa <=> L-Glutamate + 3-(3,4-Dihydroxyphenyl)pyruvate  (cytosol)
   Genes: BCPNCO_18690
Subsystem: rosmarinic acid biosynthesis II

1. 3,4-Dihydroxy-L-phenylalanine:2-oxoglutarate aminotransferase, EC 2.6.1.49
   2-Oxoglutarate + L-Dopa <=> L-Glutamate + 3-(3,4-Dihydroxyphenyl)pyruvate  (cytosol)
   Genes: BCPNCO_18690
Subsystem: (S)-reticuline biosynthesis II

1. (S)-3-Hydroxy-3-methylglutaryl-CoA hydro-lyase (trans-3-methylglutaconyl-CoA-forming), EC 4.2.1.18
   HMG-CoA <=> H2O + 3-Methylglutaconyl-CoA  (cytosol)
   Genes: BCPNCO_13905
Subsystem: ferrichrome A biosynthesis

1. retinal:NAD+ oxidoreductase, EC 1.2.1.36
   H2O + NAD + Retinal <=> 2 H+ + NADH + Tretin M  (cytosol)
   Genes: BCPNCO_18690
2. retinal:NAD+ oxidoreductase, EC 1.2.1.36
   H2O + NAD + 9-cis-Retinal <=> 2 H+ + NADH + 9-cis-Retinoic acid  (cytosol)
   Genes: BCPNCO_18690
Subsystem: retinoate biosynthesis I

1. 5-Aminopentanoate:2-oxoglutarate aminotransferase, EC 2.6.1.48
   2-Oxoglutarate + 5-Aminopentanoate <=> L-Glutamate + 5-Oxopentanoate  (cytosol)
   Genes: BCPNCO_02075 or BCPNCO_07445
2. glutarate-semialdehyde:NAD+ oxidoreductase, EC 1.2.1.20
   H2O + NAD + 5-Oxopentanoate <=> 2 H+ + NADH + Glutarate  (cytosol)
   Genes: BCPNCO_18690
Subsystem: L-lysine degradation III

1. 5-Aminopentanoate:2-oxoglutarate aminotransferase, EC 2.6.1.48
   2-Oxoglutarate + 5-Aminopentanoate <=> L-Glutamate + 5-Oxopentanoate  (cytosol)
   Genes: BCPNCO_02075 or BCPNCO_07445
2. glutarate-semialdehyde:NAD+ oxidoreductase, EC 1.2.1.20
   H2O + NAD + 5-Oxopentanoate <=> 2 H+ + NADH + Glutarate  (cytosol)
   Genes: BCPNCO_18690
Subsystem: L-lysine degradation IV

1. L-Aspartate-4-semialdehyde:NADP+ oxidoreductase (phosphorylating), EC 1.2.1.11
   Phosphate + NADP + L-Aspartate4-semialdehyde <=> H+ + NADPH + 4-Phospho-L-aspartate  (cytosol)
   Genes: BCPNCO_00135 or BCPNCO_03090
Subsystem: L-homoserine biosynthesis

1. L-Aspartate-4-semialdehyde:NADP+ oxidoreductase (phosphorylating), EC 1.2.1.11
   Phosphate + NADP + L-Aspartate4-semialdehyde <=> H+ + NADPH + 4-Phospho-L-aspartate  (cytosol)
   Genes: BCPNCO_00135 or BCPNCO_03090
Subsystem: ectoine biosynthesis

1. L-Aspartate-4-semialdehyde:NADP+ oxidoreductase (phosphorylating), EC 1.2.1.11
   Phosphate + NADP + L-Aspartate4-semialdehyde <=> H+ + NADPH + 4-Phospho-L-aspartate  (cytosol)
   Genes: BCPNCO_00135 or BCPNCO_03090
Subsystem: 3-dehydroquinate biosynthesis II (archaea)

1. L-Aspartate-4-semialdehyde:NADP+ oxidoreductase (phosphorylating), EC 1.2.1.11
   Phosphate + NADP + L-Aspartate4-semialdehyde <=> H+ + NADPH + 4-Phospho-L-aspartate  (cytosol)
   Genes: BCPNCO_00135 or BCPNCO_03090
Subsystem: spermidine biosynthesis II

1. L-Aspartate-4-semialdehyde:NADP+ oxidoreductase (phosphorylating), EC 1.2.1.11
   Phosphate + NADP + L-Aspartate4-semialdehyde <=> H+ + NADPH + 4-Phospho-L-aspartate  (cytosol)
   Genes: BCPNCO_00135 or BCPNCO_03090
Subsystem: norspermidine biosynthesis

1. L-Aspartate-4-semialdehyde:NADP+ oxidoreductase (phosphorylating), EC 1.2.1.11
   Phosphate + NADP + L-Aspartate4-semialdehyde <=> H+ + NADPH + 4-Phospho-L-aspartate  (cytosol)
   Genes: BCPNCO_00135 or BCPNCO_03090
Subsystem: grixazone biosynthesis

1. L-Aspartate-4-semialdehyde:NADP+ oxidoreductase (phosphorylating), EC 1.2.1.11
   Phosphate + NADP + L-Aspartate4-semialdehyde <=> H+ + NADPH + 4-Phospho-L-aspartate  (cytosol)
   Genes: BCPNCO_00135 or BCPNCO_03090
Subsystem: L-methionine biosynthesis IV

1. L-Aspartate-4-semialdehyde:NADP+ oxidoreductase (phosphorylating), EC 1.2.1.11
   Phosphate + NADP + L-Aspartate4-semialdehyde <=> H+ + NADPH + 4-Phospho-L-aspartate  (cytosol)
   Genes: BCPNCO_00135 or BCPNCO_03090
2. L-Aspartate-4-semialdehyde hydro-lyase (adding pyruvate and cyclizing), EC 4.3.3.7, 4.2.1.52
   Pyruvate + L-Aspartate4-semialdehyde => H2O + H+ + (2S,4S)-4-Hydroxy-2,3,4,5-tetrahydrodipicolinate  (cytosol)
   Genes: BCPNCO_12175 or BCPNCO_18405
Subsystem: dipicolinate biosynthesis

1. L-Aspartate-4-semialdehyde:NADP+ oxidoreductase (phosphorylating), EC 1.2.1.11
   Phosphate + NADP + L-Aspartate4-semialdehyde <=> H+ + NADPH + 4-Phospho-L-aspartate  (cytosol)
   Genes: BCPNCO_00135 or BCPNCO_03090
Subsystem: cremeomycin biosynthesis

1. L-Aspartate-4-semialdehyde:NADP+ oxidoreductase (phosphorylating), EC 1.2.1.11
   Phosphate + NADP + L-Aspartate4-semialdehyde <=> H+ + NADPH + 4-Phospho-L-aspartate  (cytosol)
   Genes: BCPNCO_00135 or BCPNCO_03090
Subsystem: PWY-6559-2

1. dTTP:alpha-D-glucose-1-phosphate thymidylyltransferase, EC 2.7.7.24
   Glucose-1-phosphate + TTP <=> PPi + dTDPglucose  (cytosol)
   Genes: BCPNCO_11920
2. dTDPglucose 4,6-hydro-lyase, EC 4.2.1.46
   dTDPglucose => H2O + dTDP-4-oxo-6-deoxy-D-glucose  (cytosol)
   Genes: BCPNCO_11915
Subsystem: dTDP-D-forosamine biosynthesis

1. dTTP:alpha-D-glucose-1-phosphate thymidylyltransferase, EC 2.7.7.24
   Glucose-1-phosphate + TTP <=> PPi + dTDPglucose  (cytosol)
   Genes: BCPNCO_11920
2. dTDPglucose 4,6-hydro-lyase, EC 4.2.1.46
   dTDPglucose => H2O + dTDP-4-oxo-6-deoxy-D-glucose  (cytosol)
   Genes: BCPNCO_11915
Subsystem: dTDP-3-acetamido-alpha-D-fucose biosynthesis

1. dTTP:alpha-D-glucose-1-phosphate thymidylyltransferase, EC 2.7.7.24
   Glucose-1-phosphate + TTP <=> PPi + dTDPglucose  (cytosol)
   Genes: BCPNCO_11920
2. dTDPglucose 4,6-hydro-lyase, EC 4.2.1.46
   dTDPglucose => H2O + dTDP-4-oxo-6-deoxy-D-glucose  (cytosol)
   Genes: BCPNCO_11915
Subsystem: dTDP-D-olivose, dTDP-D-oliose and dTDP-D-mycarose biosynthesis

1. dTTP:alpha-D-glucose-1-phosphate thymidylyltransferase, EC 2.7.7.24
   Glucose-1-phosphate + TTP <=> PPi + dTDPglucose  (cytosol)
   Genes: BCPNCO_11920
2. dTDPglucose 4,6-hydro-lyase, EC 4.2.1.46
   dTDPglucose => H2O + dTDP-4-oxo-6-deoxy-D-glucose  (cytosol)
   Genes: BCPNCO_11915
Subsystem: dTDP-L-olivose biosynthesis

1. dTTP:alpha-D-glucose-1-phosphate thymidylyltransferase, EC 2.7.7.24
   Glucose-1-phosphate + TTP <=> PPi + dTDPglucose  (cytosol)
   Genes: BCPNCO_11920
2. dTDPglucose 4,6-hydro-lyase, EC 4.2.1.46
   dTDPglucose => H2O + dTDP-4-oxo-6-deoxy-D-glucose  (cytosol)
   Genes: BCPNCO_11915
Subsystem: dTDP-L-mycarose biosynthesis

1. dTTP:alpha-D-glucose-1-phosphate thymidylyltransferase, EC 2.7.7.24
   Glucose-1-phosphate + TTP <=> PPi + dTDPglucose  (cytosol)
   Genes: BCPNCO_11920
2. dTDPglucose 4,6-hydro-lyase, EC 4.2.1.46
   dTDPglucose => H2O + dTDP-4-oxo-6-deoxy-D-glucose  (cytosol)
   Genes: BCPNCO_11915
Subsystem: dTDP-L-megosamine biosynthesis

1. dTTP:alpha-D-glucose-1-phosphate thymidylyltransferase, EC 2.7.7.24
   Glucose-1-phosphate + TTP <=> PPi + dTDPglucose  (cytosol)
   Genes: BCPNCO_11920
2. dTDPglucose 4,6-hydro-lyase, EC 4.2.1.46
   dTDPglucose => H2O + dTDP-4-oxo-6-deoxy-D-glucose  (cytosol)
   Genes: BCPNCO_11915
Subsystem: dTDP-4-O-demethyl-beta-L-noviose biosynthesis

1. dTTP:alpha-D-glucose-1-phosphate thymidylyltransferase, EC 2.7.7.24
   Glucose-1-phosphate + TTP <=> PPi + dTDPglucose  (cytosol)
   Genes: BCPNCO_11920
2. dTDPglucose 4,6-hydro-lyase, EC 4.2.1.46
   dTDPglucose => H2O + dTDP-4-oxo-6-deoxy-D-glucose  (cytosol)
   Genes: BCPNCO_11915
Subsystem: dTDP-D-beta-fucofuranose biosynthesis

1. dTTP:alpha-D-glucose-1-phosphate thymidylyltransferase, EC 2.7.7.24
   Glucose-1-phosphate + TTP <=> PPi + dTDPglucose  (cytosol)
   Genes: BCPNCO_11920
2. dTDPglucose 4,6-hydro-lyase, EC 4.2.1.46
   dTDPglucose => H2O + dTDP-4-oxo-6-deoxy-D-glucose  (cytosol)
   Genes: BCPNCO_11915
Subsystem: dTDP-N-acetylthomosamine biosynthesis

1. dTTP:alpha-D-glucose-1-phosphate thymidylyltransferase, EC 2.7.7.24
   Glucose-1-phosphate + TTP <=> PPi + dTDPglucose  (cytosol)
   Genes: BCPNCO_11920
2. dTDPglucose 4,6-hydro-lyase, EC 4.2.1.46
   dTDPglucose => H2O + dTDP-4-oxo-6-deoxy-D-glucose  (cytosol)
   Genes: BCPNCO_11915
Subsystem: dTDP-3-acetamido-3,6-dideoxy-alpha-D-glucose biosynthesis

1. dTTP:alpha-D-glucose-1-phosphate thymidylyltransferase, EC 2.7.7.24
   Glucose-1-phosphate + TTP <=> PPi + dTDPglucose  (cytosol)
   Genes: BCPNCO_11920
2. dTDPglucose 4,6-hydro-lyase, EC 4.2.1.46
   dTDPglucose => H2O + dTDP-4-oxo-6-deoxy-D-glucose  (cytosol)
   Genes: BCPNCO_11915
Subsystem: dTDP-6-deoxy-alpha-D-allose biosynthesis

1. dTTP:alpha-D-glucose-1-phosphate thymidylyltransferase, EC 2.7.7.24
   Glucose-1-phosphate + TTP <=> PPi + dTDPglucose  (cytosol)
   Genes: BCPNCO_11920
2. dTDPglucose 4,6-hydro-lyase, EC 4.2.1.46
   dTDPglucose => H2O + dTDP-4-oxo-6-deoxy-D-glucose  (cytosol)
   Genes: BCPNCO_11915
Subsystem: dTDP-alpha-D-mycaminose biosynthesis

1. dTTP:alpha-D-glucose-1-phosphate thymidylyltransferase, EC 2.7.7.24
   Glucose-1-phosphate + TTP <=> PPi + dTDPglucose  (cytosol)
   Genes: BCPNCO_11920
2. dTDPglucose 4,6-hydro-lyase, EC 4.2.1.46
   dTDPglucose => H2O + dTDP-4-oxo-6-deoxy-D-glucose  (cytosol)
   Genes: BCPNCO_11915
Subsystem: dTDP-beta-L-4-epi-vancosamine biosynthesis

1. dTTP:alpha-D-glucose-1-phosphate thymidylyltransferase, EC 2.7.7.24
   Glucose-1-phosphate + TTP <=> PPi + dTDPglucose  (cytosol)
   Genes: BCPNCO_11920
2. dTDPglucose 4,6-hydro-lyase, EC 4.2.1.46
   dTDPglucose => H2O + dTDP-4-oxo-6-deoxy-D-glucose  (cytosol)
   Genes: BCPNCO_11915
Subsystem: dTDP-beta-L-digitoxose biosynthesis

1. dTTP:alpha-D-glucose-1-phosphate thymidylyltransferase, EC 2.7.7.24
   Glucose-1-phosphate + TTP <=> PPi + dTDPglucose  (cytosol)
   Genes: BCPNCO_11920
2. dTDPglucose 4,6-hydro-lyase, EC 4.2.1.46
   dTDPglucose => H2O + dTDP-4-oxo-6-deoxy-D-glucose  (cytosol)
   Genes: BCPNCO_11915
Subsystem: dTDP-D-ravidosamine and dTDP-4-acetyl-D-ravidosamine biosynthesis

1. dTTP:alpha-D-glucose-1-phosphate thymidylyltransferase, EC 2.7.7.24
   Glucose-1-phosphate + TTP <=> PPi + dTDPglucose  (cytosol)
   Genes: BCPNCO_11920
2. dTDPglucose 4,6-hydro-lyase, EC 4.2.1.46
   dTDPglucose => H2O + dTDP-4-oxo-6-deoxy-D-glucose  (cytosol)
   Genes: BCPNCO_11915
Subsystem: dTDP-L-daunosamine biosynthesis

1. dTTP:alpha-D-glucose-1-phosphate thymidylyltransferase, EC 2.7.7.24
   Glucose-1-phosphate + TTP <=> PPi + dTDPglucose  (cytosol)
   Genes: BCPNCO_11920
2. dTDPglucose 4,6-hydro-lyase, EC 4.2.1.46
   dTDPglucose => H2O + dTDP-4-oxo-6-deoxy-D-glucose  (cytosol)
   Genes: BCPNCO_11915
Subsystem: dTDP-sibirosamine biosynthesis

1. (1S,2R)-1-C-(indol-3-yl)glycerol 3-phosphate D-glyceraldehyde-3-phosphate-lyase, EC 4.2.1.20
   Indoleglycerol phosphate <=> indol + Glyceraldehyde3-phosphate  (cytosol)
   Genes: BCPNCO_16105 and BCPNCO_16110
Subsystem: DIBOA-glucoside biosynthesis

1. Propane-1,3-diol:NAD+ 1-oxidoreductase, EC 1.1.1.1
   H+ + NADH + Propanal <=> NAD + Optal  (cytosol)
   Genes: BCPNCO_19285 or BCPNCO_19415 or BCPNCO_19935
2. propane-1,3-diol:NAD+ 1-oxidoreductase, EC 1.1.1.202
   NAD + 1,3-Propanediol <=> H+ + NADH + 3-Hydroxypropanal  (cytosol)
   Genes: BCPNCO_19285 or BCPNCO_19415 or BCPNCO_19935
Subsystem: glycerol degradation III

1. (R)-Malate hydro-lyase, EC 4.2.1.31
   D-Malate <=> H2O + Maleate  (cytosol)
   Genes: BCPNCO_16185
Subsystem: gentisate degradation II

1. D-Xylonate hydro-lyase, EC 4.2.1.82
   D-Xylonate => H2O + 2-Dehydro-3-deoxy-D-xylonate  (cytosol)
   Genes: BCPNCO_16170 or BCPNCO_18425
Subsystem: D-xylose degradation IV

1. D-Xylonate hydro-lyase, EC 4.2.1.82
   D-Xylonate => H2O + 2-Dehydro-3-deoxy-D-xylonate  (cytosol)
   Genes: BCPNCO_16170 or BCPNCO_18425
Subsystem: D-xylose degradation VI

1. L-Arabinonate hydro-lyase, EC 4.2.1.25
   L-Arabinonate => H2O + 2-Dehydro-3-deoxy-L-pentonate  (cytosol)
   Genes: BCPNCO_16170 or BCPNCO_18425
Subsystem: L-arabinose degradation IV

1. L-Arabinonate hydro-lyase, EC 4.2.1.25
   L-Arabinonate => H2O + 2-Dehydro-3-deoxy-L-pentonate  (cytosol)
   Genes: BCPNCO_16170 or BCPNCO_18425
Subsystem: L-arabinose degradation V

1. Phenylacetaldehyde:NAD+ oxidoreductase, EC 1.2.1.5
   H2O + NAD + alpha-Tolualdehyde <=> H+ + NADH + PACT  (cytosol)
   Genes: BCPNCO_18690
Subsystem: phenylethylamine degradation I

1. Phenylacetaldehyde:NAD+ oxidoreductase, EC 1.2.1.5
   H2O + NAD + alpha-Tolualdehyde <=> H+ + NADH + PACT  (cytosol)
   Genes: BCPNCO_18690
Subsystem: phenylethylamine degradation II

1. Phenylacetaldehyde:NAD+ oxidoreductase, EC 1.2.1.5
   H2O + NAD + alpha-Tolualdehyde <=> H+ + NADH + PACT  (cytosol)
   Genes: BCPNCO_18690
Subsystem: styrene degradation

1. Phenylacetaldehyde:NAD+ oxidoreductase, EC 1.2.1.5
   H2O + NAD + alpha-Tolualdehyde <=> H+ + NADH + PACT  (cytosol)
   Genes: BCPNCO_18690
Subsystem: phenylethanol degradation

1. p-cumic alcohol:NAD+ oxidoreductase, EC 1.2.1.8
   H2O + NAD + Betaine aldehyde => 2 H+ + NADH + BET  (cytosol)
   Genes: BCPNCO_18690
2. p-Cumic alcohol:NADP+ oxidoreductase, EC 1.2.1.8
   H2O + NADP + Betaine aldehyde <=> 2 H+ + NADPH + BET  (cytosol)
   Genes: BCPNCO_18690
Subsystem: glycine betaine biosynthesis I (Gram-negative bacteria)

1. p-cumic alcohol:NAD+ oxidoreductase, EC 1.2.1.8
   H2O + NAD + Betaine aldehyde => 2 H+ + NADH + BET  (cytosol)
   Genes: BCPNCO_18690
2. p-Cumic alcohol:NADP+ oxidoreductase, EC 1.2.1.8
   H2O + NADP + Betaine aldehyde <=> 2 H+ + NADPH + BET  (cytosol)
   Genes: BCPNCO_18690
Subsystem: choline degradation I

1. p-cumic alcohol:NAD+ oxidoreductase, EC 1.2.1.8
   H2O + NAD + Betaine aldehyde => 2 H+ + NADH + BET  (cytosol)
   Genes: BCPNCO_18690
2. p-Cumic alcohol:NADP+ oxidoreductase, EC 1.2.1.8
   H2O + NADP + Betaine aldehyde <=> 2 H+ + NADPH + BET  (cytosol)
   Genes: BCPNCO_18690
Subsystem: glycine betaine biosynthesis III (plants)

1. p-cumic alcohol:NAD+ oxidoreductase, EC 1.2.1.8
   H2O + NAD + Betaine aldehyde => 2 H+ + NADH + BET  (cytosol)
   Genes: BCPNCO_18690
2. p-Cumic alcohol:NADP+ oxidoreductase, EC 1.2.1.8
   H2O + NADP + Betaine aldehyde <=> 2 H+ + NADPH + BET  (cytosol)
   Genes: BCPNCO_18690
Subsystem: glycine betaine biosynthesis II (Gram-positive bacteria)

1. p-cumic alcohol:NAD+ oxidoreductase, EC 1.2.1.8
   H2O + NAD + Betaine aldehyde => 2 H+ + NADH + BET  (cytosol)
   Genes: BCPNCO_18690
2. p-Cumic alcohol:NADP+ oxidoreductase, EC 1.2.1.8
   H2O + NADP + Betaine aldehyde <=> 2 H+ + NADPH + BET  (cytosol)
   Genes: BCPNCO_18690
Subsystem: beta-alanine biosynthesis I

1. p-cumic alcohol:NAD+ oxidoreductase, EC 1.2.1.8
   H2O + NAD + Betaine aldehyde => 2 H+ + NADH + BET  (cytosol)
   Genes: BCPNCO_18690
2. p-Cumic alcohol:NADP+ oxidoreductase, EC 1.2.1.8
   H2O + NADP + Betaine aldehyde <=> 2 H+ + NADPH + BET  (cytosol)
   Genes: BCPNCO_18690
Subsystem: beta-alanine biosynthesis IV

1. p-cumic alcohol:NAD+ oxidoreductase, EC 1.2.1.8
   H2O + NAD + Betaine aldehyde => 2 H+ + NADH + BET  (cytosol)
   Genes: BCPNCO_18690
2. p-Cumic alcohol:NADP+ oxidoreductase, EC 1.2.1.8
   H2O + NADP + Betaine aldehyde <=> 2 H+ + NADPH + BET  (cytosol)
   Genes: BCPNCO_18690
Subsystem: dimethylsulfoniopropanoate biosynthesis I (Wollastonia)

1. p-cumic alcohol:NAD+ oxidoreductase, EC 1.2.1.8
   H2O + NAD + Betaine aldehyde => 2 H+ + NADH + BET  (cytosol)
   Genes: BCPNCO_18690
2. p-Cumic alcohol:NADP+ oxidoreductase, EC 1.2.1.8
   H2O + NADP + Betaine aldehyde <=> 2 H+ + NADPH + BET  (cytosol)
   Genes: BCPNCO_18690
Subsystem: dimethylsulfoniopropanoate biosynthesis II (Spartina)

1. ATP:2-dehydro-D-gluconate 6-phosphate, EC 2.7.1.13
   ATP + 2-Dehydro-D-gluconate => ADP + 6-Phospho-2-dehydro-D-gluconate  (cytosol)
   Genes: BCPNCO_02205
Subsystem: glucose degradation (oxidative)

1. 4-Hydroxyphenylacetaldehyde:NAD+ oxidoreductase, EC 1.2.1.29
   H2O + NAD + 4-Hydroxyphenylacetaldehyde <=> 2 H+ + NADH + 4-Hydroxyphenylacetate  (cytosol)
   Genes: BCPNCO_18690
Subsystem: TYR-DEG-4HPAC

1. 2-Hydroxymuconate semialdehyde:NAD+ 6-oxidoreductase, EC 1.2.1.85
   H2O + NAD + 2-Hydroxymuconic semialdehyde <=> 2 H+ + NADH + 2-Hydroxymuconate  (cytosol)
   Genes: BCPNCO_18690
Subsystem: catechol degradation to 2-hydroxypentadienoate II

1. 2-Hydroxymuconate semialdehyde:NAD+ 6-oxidoreductase, EC 1.2.1.85
   H2O + NAD + 2-Hydroxymuconic semialdehyde <=> 2 H+ + NADH + 2-Hydroxymuconate  (cytosol)
   Genes: BCPNCO_18690
Subsystem: protocatechuate degradation III (para-cleavage pathway)

1. 2-Hydroxymuconate semialdehyde:NAD+ 6-oxidoreductase, EC 1.2.1.85
   H2O + NAD + 2-Hydroxymuconic semialdehyde <=> 2 H+ + NADH + 2-Hydroxymuconate  (cytosol)
   Genes: BCPNCO_18690
Subsystem: 4-amino-3-hydroxybenzoate degradation

1. 2-Hydroxymuconate semialdehyde:NAD+ 6-oxidoreductase, EC 1.2.1.85
   H2O + NAD + 2-Hydroxymuconic semialdehyde <=> 2 H+ + NADH + 2-Hydroxymuconate  (cytosol)
   Genes: BCPNCO_18690
Subsystem: 2,3-dihydroxybenzoate degradation

1. salicylaldehyde:NAD+ oxidoreductase, EC 1.2.1.65
   H2O + NAD + Salicylaldehyde <=> 2 H+ + NADH + SALC  (cytosol)
   Genes: BCPNCO_18690
Subsystem: naphthalene degradation (aerobic)

1. salicylaldehyde:NAD+ oxidoreductase, EC 1.2.1.65
   H2O + NAD + Salicylaldehyde <=> 2 H+ + NADH + SALC  (cytosol)
   Genes: BCPNCO_18690
Subsystem: carbaryl degradation

1. (2R,3S)-2,3-dimethylmalate hydro-lyase (dimethylmaleate-forming), EC 4.2.1.85
   2,3-Dimethylmalate <=> H2O + Dimethylmaleic acid  (cytosol)
   Genes: (BCPNCO_05140 or BCPNCO_16185) and (BCPNCO_05285 or BCPNCO_16180)
Subsystem: nicotinate degradation III

1. 2-Dehydro-3-deoxy-D-arabino-heptonate 7-phosphate phosphate-lyase (cyclyzing), EC 4.2.3.4, 4.6.1.3
   DAHP => Phosphate + 5-Dehydroquinate  (cytosol)
   Genes: BCPNCO_04730
Subsystem: 3-dehydroquinate biosynthesis I

1. 2-oxo-5-Guanidinopentanoate carboxy-lyase, EC 4.1.1.75
   H+ + 2-Oxo-5-guanidinopentanoate => CO2 + 4-Guanidinobutanal  (cytosol)
   Genes: BCPNCO_16165
2. 4-Guanidinobutanal:NAD+ 1-oxidoreductase, EC 1.2.1.54
   H2O + NAD + 4-Guanidinobutanal <=> 2 H+ + NADH + 4-Guanidinobutanoate  (cytosol)
   Genes: BCPNCO_18690
Subsystem: L-arginine degradation VIII (arginine oxidase pathway)

1. 2-oxo-5-Guanidinopentanoate carboxy-lyase, EC 4.1.1.75
   H+ + 2-Oxo-5-guanidinopentanoate => CO2 + 4-Guanidinobutanal  (cytosol)
   Genes: BCPNCO_16165
Subsystem: L-arginine degradation XII

1. S-Adenosyl-L-methionine:8-amino-7-oxononanoate aminotransferase, EC 2.6.1.62
   S-Adenosyl-L-methionine + 8-Amino-7-oxononanoate <=> 7-8-Diaminononanoate + S-Adenosyl-4-methylthio-2-oxobutanoate  (cytosol)
   Genes: BCPNCO_07120
2. Dethiobiotin:sulfur sulfurtransferase, EC 2.8.1.6
   2 S-Adenosyl-L-methionine + 2 Reducedferredoxin + S + Dethiobiotin => 2 L-Methionine + BIOT + 2 Oxidizedferredoxin + 2 5'-Deoxyadenosine  (cytosol)
   Genes: BCPNCO_01185
Subsystem: biotin biosynthesis from 8-amino-7-oxononanoate I

1. ATP:L-fuculose 1-phosphotransferase, EC 2.7.1.51
   ATP + L-Fuculose => H+ + ADP + L-Fuculose1-phosphate  (cytosol)
   Genes: BCPNCO_07035
Subsystem: fucose degradation

1. 2-amino-4-hydroxy-6-(D-erythro-1,2,3-trihydroxypropyl)-7,8-dihydropteridine glycolaldehyde-lyase, EC 4.1.2.25
   Dihydroneopterin => Glycolaldehyde + 6-hydroxymethyl dihydropterin  (cytosol)
Subsystem: 6-hydroxymethyl-dihydropterin diphosphate biosynthesis I

1. 2-amino-4-hydroxy-6-(D-erythro-1,2,3-trihydroxypropyl)-7,8-dihydropteridine glycolaldehyde-lyase, EC 4.1.2.25
   Dihydroneopterin => Glycolaldehyde + 6-hydroxymethyl dihydropterin  (cytosol)
Subsystem: tetrahydromethanopterin biosynthesis

1. 2-amino-4-hydroxy-6-(D-erythro-1,2,3-trihydroxypropyl)-7,8-dihydropteridine glycolaldehyde-lyase, EC 4.1.2.25
   Dihydroneopterin => Glycolaldehyde + 6-hydroxymethyl dihydropterin  (cytosol)
Subsystem: 6-hydroxymethyl-dihydropterin diphosphate biosynthesis II (Methanocaldococcus)

1. 2-Aminomuconate semialdehyde:NAD+ 6-oxidoreductase, EC 1.2.1.32
   H2O + NAD + 2-Aminomuconate semialdehyde <=> 3 H+ + NADH + o-Aminomuconate  (cytosol)
   Genes: BCPNCO_18690
2. 2-hydroxy-5-methyl-cis,cis-muconic semialdehyde:NAD+ 6-oxidoreductase, EC 1.2.1.32
   H2O + NAD + 2-Hydroxy-5-methyl-cis,cis-muconic semialdehyde <=> 2 H+ + NADH + 2-Hydroxy-5-methyl-cis,cis-muconate  (cytosol)
   Genes: BCPNCO_18690
Subsystem: 4-nitrotoluene degradation II

1. 2-Aminomuconate semialdehyde:NAD+ 6-oxidoreductase, EC 1.2.1.32
   H2O + NAD + 2-Aminomuconate semialdehyde <=> 3 H+ + NADH + o-Aminomuconate  (cytosol)
   Genes: BCPNCO_18690
2. 2-hydroxy-5-methyl-cis,cis-muconic semialdehyde:NAD+ 6-oxidoreductase, EC 1.2.1.32
   H2O + NAD + 2-Hydroxy-5-methyl-cis,cis-muconic semialdehyde <=> 2 H+ + NADH + 2-Hydroxy-5-methyl-cis,cis-muconate  (cytosol)
   Genes: BCPNCO_18690
Subsystem: 4-chloronitrobenzene degradation

1. 2-Aminomuconate semialdehyde:NAD+ 6-oxidoreductase, EC 1.2.1.32
   H2O + NAD + 2-Aminomuconate semialdehyde <=> 3 H+ + NADH + o-Aminomuconate  (cytosol)
   Genes: BCPNCO_18690
2. 2-hydroxy-5-methyl-cis,cis-muconic semialdehyde:NAD+ 6-oxidoreductase, EC 1.2.1.32
   H2O + NAD + 2-Hydroxy-5-methyl-cis,cis-muconic semialdehyde <=> 2 H+ + NADH + 2-Hydroxy-5-methyl-cis,cis-muconate  (cytosol)
   Genes: BCPNCO_18690
Subsystem: 2-amino-3-carboxymuconate semialdehyde degradation to glutaryl-CoA

1. 2-Aminomuconate semialdehyde:NAD+ 6-oxidoreductase, EC 1.2.1.32
   H2O + NAD + 2-Aminomuconate semialdehyde <=> 3 H+ + NADH + o-Aminomuconate  (cytosol)
   Genes: BCPNCO_18690
2. 2-hydroxy-5-methyl-cis,cis-muconic semialdehyde:NAD+ 6-oxidoreductase, EC 1.2.1.32
   H2O + NAD + 2-Hydroxy-5-methyl-cis,cis-muconic semialdehyde <=> 2 H+ + NADH + 2-Hydroxy-5-methyl-cis,cis-muconate  (cytosol)
   Genes: BCPNCO_18690
Subsystem: 2-amino-3-carboxymuconate semialdehyde degradation to 2-hydroxypentadienoate

1. 2-Aminomuconate semialdehyde:NAD+ 6-oxidoreductase, EC 1.2.1.32
   H2O + NAD + 2-Aminomuconate semialdehyde <=> 3 H+ + NADH + o-Aminomuconate  (cytosol)
   Genes: BCPNCO_18690
2. 2-hydroxy-5-methyl-cis,cis-muconic semialdehyde:NAD+ 6-oxidoreductase, EC 1.2.1.32
   H2O + NAD + 2-Hydroxy-5-methyl-cis,cis-muconic semialdehyde <=> 2 H+ + NADH + 2-Hydroxy-5-methyl-cis,cis-muconate  (cytosol)
   Genes: BCPNCO_18690
Subsystem: 2-aminophenol degradation

1. anthranilyl-CoA,NADH:oxygen oxidoreductase (de-aromatizing), EC 1.14.13.40
   2 H+ + O2 + 2 NADH + Anthranilyl-CoA => H2O + 2 NAD + 2-Amino-5-oxo-cyclohex-1-enecarboxy-CoA  (cytosol)
   Genes: BCPNCO_16510
2. anthranilyl-CoA,NADH:oxygen oxidoreductase (de-aromatizing), EC 1.14.13.40
   2 H+ + O2 + 2 NADPH + Anthranilyl-CoA => H2O + 2 NADP + 2-Amino-5-oxo-cyclohex-1-enecarboxy-CoA  (cytosol)
   Genes: BCPNCO_16510
Subsystem: anthranilate degradation II (aerobic)

1. Nicotinate-nucleotide:dimethylbenzimidazole phospho-D-ribosyltransferase, EC 2.4.2.21
   Nicotinate ribonucleotide + Dimethylbenzimidazole <=> H+ + Niacin + alpha-Ribazole 5'-phosphate  (cytosol)
   Genes: BCPNCO_07170
2. Nicotinate-nucleotide 5-hydroxybenzimidazole phosphoribosyltransferase, EC 2.4.2.21
   Nicotinate ribonucleotide + 5-hydroxybenzimidazole => H+ + Niacin + N1-(5-Phospho-alpha-D-ribosyl)-5-hydroxybenzimidazole  (cytosol)
   Genes: BCPNCO_07170
Subsystem: adenosylcobalamin biosynthesis from adenosylcobinamide-GDP I

1. Nicotinate-nucleotide:dimethylbenzimidazole phospho-D-ribosyltransferase, EC 2.4.2.21
   Nicotinate ribonucleotide + Dimethylbenzimidazole <=> H+ + Niacin + alpha-Ribazole 5'-phosphate  (cytosol)
   Genes: BCPNCO_07170
2. Nicotinate-nucleotide 5-hydroxybenzimidazole phosphoribosyltransferase, EC 2.4.2.21
   Nicotinate ribonucleotide + 5-hydroxybenzimidazole => H+ + Niacin + N1-(5-Phospho-alpha-D-ribosyl)-5-hydroxybenzimidazole  (cytosol)
   Genes: BCPNCO_07170
Subsystem: adeninyl adenosylcobamide biosynthesis from adenosylcobinamide-GDP

1. Nicotinate-nucleotide:dimethylbenzimidazole phospho-D-ribosyltransferase, EC 2.4.2.21
   Nicotinate ribonucleotide + Dimethylbenzimidazole <=> H+ + Niacin + alpha-Ribazole 5'-phosphate  (cytosol)
   Genes: BCPNCO_07170
2. Nicotinate-nucleotide 5-hydroxybenzimidazole phosphoribosyltransferase, EC 2.4.2.21
   Nicotinate ribonucleotide + 5-hydroxybenzimidazole => H+ + Niacin + N1-(5-Phospho-alpha-D-ribosyl)-5-hydroxybenzimidazole  (cytosol)
   Genes: BCPNCO_07170
Subsystem: 2-methyladeninyl adenosylcobamide biosynthesis from adenosylcobinamide-GDP

1. Nicotinate-nucleotide:dimethylbenzimidazole phospho-D-ribosyltransferase, EC 2.4.2.21
   Nicotinate ribonucleotide + Dimethylbenzimidazole <=> H+ + Niacin + alpha-Ribazole 5'-phosphate  (cytosol)
   Genes: BCPNCO_07170
2. Nicotinate-nucleotide 5-hydroxybenzimidazole phosphoribosyltransferase, EC 2.4.2.21
   Nicotinate ribonucleotide + 5-hydroxybenzimidazole => H+ + Niacin + N1-(5-Phospho-alpha-D-ribosyl)-5-hydroxybenzimidazole  (cytosol)
   Genes: BCPNCO_07170
Subsystem: 5-methoxy-6-methylbenzimidazolyl adenosylcobamide biosynthesis from adenosylcobinamide-GDP

1. Nicotinate-nucleotide:dimethylbenzimidazole phospho-D-ribosyltransferase, EC 2.4.2.21
   Nicotinate ribonucleotide + Dimethylbenzimidazole <=> H+ + Niacin + alpha-Ribazole 5'-phosphate  (cytosol)
   Genes: BCPNCO_07170
2. Nicotinate-nucleotide 5-hydroxybenzimidazole phosphoribosyltransferase, EC 2.4.2.21
   Nicotinate ribonucleotide + 5-hydroxybenzimidazole => H+ + Niacin + N1-(5-Phospho-alpha-D-ribosyl)-5-hydroxybenzimidazole  (cytosol)
   Genes: BCPNCO_07170
Subsystem: 5-methoxybenzimidazolyl adenosylcobamide biosynthesis from adenosylcobinamide-GDP

1. Nicotinate-nucleotide:dimethylbenzimidazole phospho-D-ribosyltransferase, EC 2.4.2.21
   Nicotinate ribonucleotide + Dimethylbenzimidazole <=> H+ + Niacin + alpha-Ribazole 5'-phosphate  (cytosol)
   Genes: BCPNCO_07170
2. Nicotinate-nucleotide 5-hydroxybenzimidazole phosphoribosyltransferase, EC 2.4.2.21
   Nicotinate ribonucleotide + 5-hydroxybenzimidazole => H+ + Niacin + N1-(5-Phospho-alpha-D-ribosyl)-5-hydroxybenzimidazole  (cytosol)
   Genes: BCPNCO_07170
Subsystem: 5-methylbenzimidazolyl adenosylcobamide biosynthesis from adenosylcobinamide-GDP

1. Nicotinate-nucleotide:dimethylbenzimidazole phospho-D-ribosyltransferase, EC 2.4.2.21
   Nicotinate ribonucleotide + Dimethylbenzimidazole <=> H+ + Niacin + alpha-Ribazole 5'-phosphate  (cytosol)
   Genes: BCPNCO_07170
2. Nicotinate-nucleotide 5-hydroxybenzimidazole phosphoribosyltransferase, EC 2.4.2.21
   Nicotinate ribonucleotide + 5-hydroxybenzimidazole => H+ + Niacin + N1-(5-Phospho-alpha-D-ribosyl)-5-hydroxybenzimidazole  (cytosol)
   Genes: BCPNCO_07170
Subsystem: 5-hydroxybenzimidazolyl adenosylcobamide biosynthesis from adenosylcobinamide-GDP

1. Nicotinate-nucleotide:dimethylbenzimidazole phospho-D-ribosyltransferase, EC 2.4.2.21
   Nicotinate ribonucleotide + Dimethylbenzimidazole <=> H+ + Niacin + alpha-Ribazole 5'-phosphate  (cytosol)
   Genes: BCPNCO_07170
2. Nicotinate-nucleotide 5-hydroxybenzimidazole phosphoribosyltransferase, EC 2.4.2.21
   Nicotinate ribonucleotide + 5-hydroxybenzimidazole => H+ + Niacin + N1-(5-Phospho-alpha-D-ribosyl)-5-hydroxybenzimidazole  (cytosol)
   Genes: BCPNCO_07170
Subsystem: benzimidazolyl adenosylcobamide biosynthesis from adenosylcobinamide-GDP

1. Oxalyl-CoA:L-2,3-diaminopropanoate N3-oxalyltransferase, EC 2.3.1.58
   Oxalyl-CoA + L-2,3-Diaminopropionate => H+ + CoA + N3-Oxalyl-L-2,3-diaminopropanoate  (cytosol)
   Genes: BCPNCO_04920 or BCPNCO_11455
Subsystem: N-3-oxalyl-L-2,3-diaminopropanoate biosynthesis

1. N2-succinyl-L-ornithine:2-oxoglutarate 5-aminotransferase, EC 2.6.1.81
   2-Oxoglutarate + N2-Succinyl-L-ornithine <=> L-Glutamate + N-Succinyl-L-glutamate 5-semialdehyde  (cytosol)
   Genes: BCPNCO_02075 or BCPNCO_07445 or BCPNCO_12225
Subsystem: L-arginine degradation II (AST pathway)

1. S-Adenosyl-L-methionine:zymosterol C-methyltransferase, EC 2.1.1.41
   S-Adenosyl-L-methionine + Zymosterol => H+ + S-Adenosyl-homocysteine + Fecosterol  (cytosol)
   Genes: BCPNCO_04645
2. rxn07312, EC 2.1.1.41
   S-Adenosyl-L-methionine + Cycloartenol => H+ + S-Adenosyl-homocysteine + 24-Methylenecycloartanol  (cytosol)
   Genes: BCPNCO_04645
Subsystem: phytosterol biosynthesis (plants)

1. S-Adenosyl-L-methionine:zymosterol C-methyltransferase, EC 2.1.1.41
   S-Adenosyl-L-methionine + Zymosterol => H+ + S-Adenosyl-homocysteine + Fecosterol  (cytosol)
   Genes: BCPNCO_04645
2. rxn07312, EC 2.1.1.41
   S-Adenosyl-L-methionine + Cycloartenol => H+ + S-Adenosyl-homocysteine + 24-Methylenecycloartanol  (cytosol)
   Genes: BCPNCO_04645
Subsystem: ergosterol biosynthesis I

1. S-Adenosyl-L-methionine:zymosterol C-methyltransferase, EC 2.1.1.41
   S-Adenosyl-L-methionine + Zymosterol => H+ + S-Adenosyl-homocysteine + Fecosterol  (cytosol)
   Genes: BCPNCO_04645
2. rxn07312, EC 2.1.1.41
   S-Adenosyl-L-methionine + Cycloartenol => H+ + S-Adenosyl-homocysteine + 24-Methylenecycloartanol  (cytosol)
   Genes: BCPNCO_04645
Subsystem: 24-epi-campesterol, fucosterol, and clionasterol biosynthesis (diatoms)

1. phosphoenolpyruvate:N-acetyl-D-mannosamine-6-phosphate C-(1-carboxyvinyl)transferase (phosphate-hydrolysing, 2-carboxy-2-oxoethyl-forming), EC 2.5.1.56, 4.1.3.19
   H2O + H+ + Phosphoenolpyruvate + N-Acetylmannosamine 6-phosphate => Phosphate + N-Acetylneuraminate 9-phosphate  (cytosol)
   Genes: BCPNCO_11215
2. phosphoenolpyruvate:N-acyl-D-mannosamine-6-phosphate C-(1-carboxyvinyl)transferase (phosphate-hydrolysing, 2-carboxy-2-oxoethyl-forming), EC 2.5.1.57, 4.1.3.20
   H2O + Phosphoenolpyruvate + N-Acyl-D-mannosamine 6-phosphate => Phosphate + N-Acylneuraminate 9-phosphate  (cytosol)
   Genes: BCPNCO_11215
Subsystem: CMP-N-acetylneuraminate biosynthesis I (eukaryotes)